Pathway: Benzoate degradation - Mannheimia haemolytica D171
KEGG pathway mham00362
Organism: Mannheimia haemolytica D171 (Prokaryotes > Bacteria > other Gammaproteobacteria > Mannheimia)
Genes are placed on KEGG's reference pathway by orthology. The organism may not use every step.
Class: Metabolism > Xenobiotics biodegradation and metabolism

Reactions:
  Cyclohexane-1-carboxylate => trans-4-Hydroxycyclohexanecarboxylate. Cyclohexane-1-carboxylate + 2 Reduced ferredoxin + Oxygen + 2 H+ <=> trans-4-Hydroxycyclohexanecarboxylate + 2 Oxidized ferredoxin + H2O (R13327, EC 1.14.15.40). Catalysed by ferredoxin, 2Fe-2S: J450_11490.
  Glutaconyl-1-CoA => Crotonoyl-CoA. Glutaconyl-1-CoA <=> Crotonoyl-CoA + CO2 (R03028, EC 1.3.8.6, 7.2.4.5). Catalysed by carboxybiotin decarboxylase: J450_09255.
